ansatrienin biosynthesis in an organism or community that the file does not name
Subsystem of E_rectale_ATCC33656 (cumbof/muODE), a genome-scale metabolic model of an organism or community that the file does not name. It holds 6 reactions and 2 genes.

1. alanine racemase, EC 5.1.1.10, 5.1.1.1
   L-Alanine <=> D-Alanine  (cytosol)
   Genes: NC_012781_1_1737 or NC_012781_1_2060
   KEGG R00401; MetaNetX MNXR95693

2. glutamine racemase, EC 5.1.1.10, 5.1.1.1
   L-Glutamine <=> D-Glutamine  (cytosol)
   Genes: NC_012781_1_1737 or NC_012781_1_2060
   KEGG R00579; MetaNetX MNXR106589

3. serine racemase, EC 5.1.1.10, 5.1.1.1
   L-Serine <=> D-Serine  (cytosol)
   Genes: NC_012781_1_1737 or NC_012781_1_2060
   KEGG R00589; MetaNetX MNXR104348

4. ornithine racemase, EC 5.1.1.10, 5.1.1.1
   Ornithine <=> D-Ornithine  (cytosol)
   Genes: NC_012781_1_1737 or NC_012781_1_2060
   KEGG R00672; MetaNetX MNXR106636

5. 2-Amino-3-mercaptopropionic acid racemase, EC 5.1.1.10, 5.1.1.1
   L-Cysteine <=> D-Cysteine  (cytosol)
   Genes: NC_012781_1_1737 or NC_012781_1_2060
   KEGG R00903; MetaNetX MNXR106740

6. amino-acid racemase, EC 5.1.1.10, 5.1.1.1
   L-Amino acid <=> D-Amino acid  (cytosol)
   Genes: NC_012781_1_1737 or NC_012781_1_2060
   KEGG R01265; MetaNetX MNXR106895